# De Novo Triacylglycerol Biosynthesis TG(16:0/20:0/18:3(9Z,12Z,15Z)) (SMP0151848, PW153517)

Organism: Bos taurus
Category: Metabolite Pathway / Metabolic
Propagated by homology from SMP0017708

## Description
A triglyceride (TG, triacylglycerol, TAG, or triacylglyceride) is an ester derived from glycerol and three fatty acids. Triglycerides are the main constituents of body fat in humans and other animals, as well as vegetable fat. They are also present in the blood to enable the bidirectional transference of adipose fat and blood glucose from the liver, and are a major component of human skin oils. (Wikipedia) De novo biosynthesis of triglycerides is also known as the phosphatidic acid pathway, and it is mainly associated with the liver and adipose tissue. All membrane-localized enzymes are coloured dark green in the image. First, dihydroxyacetone phosphate (or glycerone phosphate) from glycolysis is used by the cytosolic enzyme glycerol-3-phosphate dehydrogenase [NAD(+)] to synthesize sn-glycerol 3-phosphate. Second, the mitochondrial outer membrane enzyme glycerol-3-phosphate acyltransferase esterifies an acyl-group to the sn-1 position of sn-glycerol 3-phosphate to form 1-acyl-sn-glycerol 3-phosphate (lysophosphatidic acid or LPA). The next three steps are localized to the endoplasmic reticulum membrane. The enzyme 1-acyl-sn-glycerol-3-phosphate acyltransferase converts LPA into phosphatidic acid (1,2-diacyl-sn-glycerol 3-phosphate) by esterifying an acyl-group to the sn-2 position of the glycerol backbone. Next, magnesium-dependent phosphatidate phosphatase catalyzes the conversion of phosphatidic acid into diacylglycerol. Last, the enzyme diacylglycerol O-acyltransferase synthesizes triacylglycerol from diacylglycerol and a fatty acyl-CoA.

## Proteins
Glycerol-3-phosphate dehydrogenase [NAD(+)], cytoplasmic (GPD1, Q5EA88)

## Metabolites
Coenzyme A; DG(16:0/20:0/0:0); Dihydroxyacetone phosphate; Eicosanoyl-CoA; Glycerol 3-phosphate; Hydrogen Ion; LysoPA(16:0/0:0); NAD; NADH; PA(16:0/20:0); Phosphate; TG(16:0/20:0/18:3(9Z,12Z,15Z)); Water; α-Linolenoyl-CoA

## Reactions among these elements
1. Dihydroxyacetone phosphate + NADH => Glycerol 3-phosphate + NAD; enzyme: Glycerol-3-phosphate dehydrogenase [NAD(+)], cytoplasmic (GPD1)
2. LysoPA(16:0/0:0) + Eicosanoyl-CoA => Coenzyme A + PA(16:0/20:0); enzyme: 1-Acyl-sn-glycerol-3-phosphate acyltransferase (AGPAT1)
3. PA(16:0/20:0) + Water => DG(16:0/20:0/0:0) + Phosphate; enzyme: Phosphatidate phosphatase
4. DG(16:0/20:0/0:0) + α-Linolenoyl-CoA => TG(16:0/20:0/18:3(9Z,12Z,15Z)) + Coenzyme A; enzyme: Diacylglycerol O-acyltransferase

## References
PMID 16305752, PMID 16276094, PMID 11860120, PMID 19393038, PMID 11827942, PMID 12077321